Cardiolipin Biosynthesis CL(16:1(9Z)/18:1(9Z)/20:1(11Z)/20:1(11Z)) (SMP0098863, PW099886)

Organism: Drosophila melanogaster
Category: Metabolic

Description
Cardiolipin (CL) is an important component of the inner mitochondrial membrane where it constitutes about 20% of the total lipid composition. It is essential for the optimal function of numerous enzymes that are involved in mitochondrial energy metabolism (Wikipedia). Cardiolipin biosynthesis occurs mainly in the mitochondria, but there also exists an alternative synthesis route for CDP-diacylglycerol that takes place in the endoplasmic reticulum. This second route may supplement this pathway. All membrane-localized enzymes are coloured dark green in the image. First, dihydroxyacetone phosphate (or glycerone phosphate) from glycolysis is used by the cytosolic enzyme glycerol-3-phosphate dehydrogenase [NAD(+)] to synthesize sn-glycerol 3-phosphate. Second, the mitochondrial outer membrane enzyme glycerol-3-phosphate acyltransferase esterifies an acyl-group to the sn-1 position of sn-glycerol 3-phosphate to form 1-acyl-sn-glycerol 3-phosphate (lysophosphatidic acid or LPA). Third, the enzyme 1-acyl-sn-glycerol-3-phosphate acyltransferase converts LPA into phosphatidic acid (PA or 1,2-diacyl-sn-glycerol 3-phosphate) by esterifying an acyl-group to the sn-2 position of the glycerol backbone. PA is then transferred to the inner mitochondrial membrane to continue cardiolipin synthesis. Fourth, magnesium-dependent phosphatidate cytidylyltransferase catalyzes the conversion of PA into CDP-diacylglycerol. Fifth, CDP-diacylglycerol--glycerol-3-phosphate 3-phosphatidyltransferase synthesizes phosphatidylglycerophosphate (PGP). Sixth, phosphatidylglycerophosphatase and protein-tyrosine phosphatase dephosphorylates PGP to form phosphatidylglycerol (PG). Last, cardiolipin synthase catalyzes the synthesis of cardiolipin by transferring a phosphatidyl group from a second CDP-diacylglycerol to PG. It requires a divalent metal cation cofactor.

Proteins
Phosphatidate cytidylyltransferase (CdsA-RA, B6IDT4); BcDNA.GH07066 (mino, Q9Y137); 1-acyl-sn-glycerol-3-phosphate acyltransferase (Agpat1, Q9VYJ4); Glycerol-3-phosphate dehydrogenase [NAD(+)], cytoplasmic (Gpdh, Q9VML0); CDP-diacylglycerol--glycerol-3-phosphate 3-phosphatidyltransferase (PL D, Q9VE36); Phosphatidylglycerophosphatase and protein-tyrosine phosphatase 1 (PTPMT1, Q9VCI6); Probable cardiolipin synthase (CMP-forming) (CLS, Q9VBN4)

Metabolites
CDP-DG(16:1(9Z)/18:1(9Z)); CDP-DG(20:1(11Z)/20:1(11Z)); CL(16:1(9Z)/18:1(9Z)/20:1(11Z)/20:1(11Z)); Coenzyme A; Cytidine monophosphate; Cytidine triphosphate; Dihydroxyacetone phosphate; Glycerol 3-phosphate; Hydrogen Ion; LPA(16:1(9Z)/0:0); NAD; NADH; Oleoyl-CoA; PA(16:1(9Z)/18:1(9Z)); PG(16:1(9Z)/18:1(9Z)); PGP(16:1(9Z)/18:1(9Z)); Palmitoleyl-CoA; Phosphate; Pyrophosphate; Water

Reactions and transport
1. NADH + Dihydroxyacetone phosphate + Hydrogen Ion => NAD + Glycerol 3-phosphate; catalyst: Glycerol-3-phosphate dehydrogenase [NAD(+)], cytoplasmic (Gpdh)
2. Palmitoleyl-CoA + Glycerol 3-phosphate => Coenzyme A + LPA(16:1(9Z)/0:0); catalyst: BcDNA.GH07066 (mino)
3. LPA(16:1(9Z)/0:0) + Oleoyl-CoA => PA(16:1(9Z)/18:1(9Z)) + Coenzyme A; catalyst: 1-acyl-sn-glycerol-3-phosphate acyltransferase (Agpat1)
4. Transport: PA(16:1(9Z)/18:1(9Z)) [Mitochondrial Outer Membrane] => PA(16:1(9Z)/18:1(9Z)) [Mitochondrial Inner Membrane]
5. PA(16:1(9Z)/18:1(9Z)) + Cytidine triphosphate => Pyrophosphate + CDP-DG(16:1(9Z)/18:1(9Z)); catalyst: Phosphatidate cytidylyltransferase (CdsA-RA); EC 2.7.7.41
6. Glycerol 3-phosphate + CDP-DG(16:1(9Z)/18:1(9Z)) => Cytidine monophosphate + PGP(16:1(9Z)/18:1(9Z)); catalyst: CDP-diacylglycerol--glycerol-3-phosphate 3-phosphatidyltransferase (PL D); EC 2.7.8.5
7. Water + PGP(16:1(9Z)/18:1(9Z)) => PG(16:1(9Z)/18:1(9Z)) + Phosphate; catalyst: Phosphatidylglycerophosphatase and protein-tyrosine phosphatase 1 (PTPMT1)
8. PG(16:1(9Z)/18:1(9Z)) + CDP-DG(20:1(11Z)/20:1(11Z)) => Cytidine monophosphate + CL(16:1(9Z)/18:1(9Z)/20:1(11Z)/20:1(11Z)); catalyst: Probable cardiolipin synthase (CMP-forming) (CLS)

Linked pathways
Glycolysis via Dihydroxyacetone phosphate